One carbon pool by folate in Selenomonas ruminantium subsp. lactilytica TAM6421
Subsystem of KBase model GCF_000284095.1, a genome-scale metabolic model of Selenomonas ruminantium subsp. lactilytica TAM6421. It holds 7 reactions and 4 genes.
The model file names no subsystems; reactions are grouped by the subsystem or pathway that their identifiers have in BiGG, VMH, KEGG or MetaCyc, so a group may be only a fragment of its pathway.

reaction | equation | compartment | EC | gene rule | PMID
5,10-methylenetetrahydrofolate:NADP+ oxidoreductase | NADP + 5-10-Methylenetetrahydrofolate ⇌ NADPH + 5-10-Methenyltetrahydrofolate | cytosol | 1.5.1.5 | SELR_RS05905 | -
5,10-Methenyltetrahydrofolate 5-hydrolase(decyclizing) | H2O + 5-10-Methenyltetrahydrofolate ⇌ H+ + 10-Formyltetrahydrofolate | cytosol | 3.5.4.9 | SELR_RS05910 or SELR_RS05905 | -
Formate:tetrahydrofolate ligase (ADP-forming) | ATP + Formate + Tetrahydrofolate ⇌ ADP + Phosphate + 10-Formyltetrahydrofolate | cytosol | 6.3.4.3 | SELR_RS05910 | -
5-Formyltetrahydrofolate cyclo-ligase (ADP-forming) | ATP + 5-Formyltetrahydrofolate → ADP + Phosphate + 5-10-Methenyltetrahydrofolate | cytosol | 6.3.3.2 | SELR_RS03940 | -
5,6,7,8-Tetrahydrofolate:NADP+ oxidoreductase | NADP + Tetrahydrofolate ⇌ NADPH + H+ + Dihydrofolate | cytosol | 1.5.1.3 | SELR_RS10290 | -
Dihydrofolate:NADP+ oxidoreductase | NADP + Dihydrofolate ⇌ NADPH + H+ + Folate | cytosol | 1.5.1.3 | SELR_RS10290 | -
5-methyltetrahydrofolate:NAD+ oxidoreductase | NADH + H+ + 5-10-Methylenetetrahydrofolate → NAD + 5-Methyltetrahydrofolate | cytosol | 1.5.1.20 | - | -